One subsystem of GCA_000828055.2 (dienerlab/2026_strain_course), a genome-scale metabolic model of an organism or community that the file does not name: 9 reactions and 6 genes.

- H+ + NADH + Menaquinone 7 -> NAD + mql7 in the cytosol. quinone reductase (EC 7.1.1.2), encoded by CP010523_2_3347 or CP010523_2_3714 or CP010523_2_373 or CP010523_2_4331 or CP010523_2_4640 or CP010523_2_5091.
- H+ + NADH + Chinone -> NAD + Quinol in the cytosol. NADH:quinone oxidoreductase (EC 1.6.5.2), encoded by CP010523_2_3347 or CP010523_2_373 or CP010523_2_4331 or CP010523_2_4640 or CP010523_2_5091.
- H+ + NADH + 2-Demethylmenaquinone 8 -> NAD + 2-Demethylmenaquinol 8 in the cytosol. quinone reductase (EC 7.1.1.2), encoded by CP010523_2_3347 or CP010523_2_3714 or CP010523_2_373 or CP010523_2_4331 or CP010523_2_4640 or CP010523_2_5091.
- H+ + NADPH + Ubiquinone-8 -> NADP + Ubiquinol-8 in the cytosol. quinone reductase (EC 1.6.5.2), encoded by CP010523_2_3347 or CP010523_2_373 or CP010523_2_4331 or CP010523_2_4640 or CP010523_2_5091.
- H+ + NADPH + 2-Demethylmenaquinone 8 -> NADP + 2-Demethylmenaquinol 8 in the cytosol. quinone reductase (EC 1.6.5.2), encoded by CP010523_2_3347 or CP010523_2_373 or CP010523_2_4331 or CP010523_2_4640 or CP010523_2_5091.
- H+ + NADPH + Menaquinone6 -> NADP + Menaquinol6 in the cytosol. quinone reductase (EC 1.6.5.2), encoded by CP010523_2_3347 or CP010523_2_373 or CP010523_2_4331 or CP010523_2_4640 or CP010523_2_5091.
- H+ + NADPH + 2-demethylmenaquinone-6 -> NADP + 2-[(2E,6E,10E,14E,18E)-3,7,11,15,19,23-hexamethyltetracosa-2,6,10,14,18,22-hexaen-1-yl]naphthalene-1,4-diol in the cytosol. quinone reductase (EC 1.6.5.2), encoded by CP010523_2_3347 or CP010523_2_373 or CP010523_2_4331 or CP010523_2_4640 or CP010523_2_5091.
- H+ + NADH + 2-demethylmenaquinone-6 -> NAD + 2-[(2E,6E,10E,14E,18E)-3,7,11,15,19,23-hexamethyltetracosa-2,6,10,14,18,22-hexaen-1-yl]naphthalene-1,4-diol in the cytosol. quinone reductase (EC 1.6.5.2), encoded by CP010523_2_3347 or CP010523_2_373 or CP010523_2_4331 or CP010523_2_4640 or CP010523_2_5091.
- H+ + NADH + Menaquinone6 -> NAD + Menaquinol6 in the cytosol. quinone reductase (EC 1.6.5.2), encoded by CP010523_2_3347 or CP010523_2_373 or CP010523_2_4331 or CP010523_2_4640 or CP010523_2_5091.

Genes: CP010523_2_3347, CP010523_2_3714, CP010523_2_373, CP010523_2_4331, CP010523_2_4640, CP010523_2_5091

Subsystem: MQL6-NADH-OXIDO